One subsystem of AGORA2 Lactobacillus paracasei UW1, a genome-scale metabolic model of Lactobacillus paracasei UW1, version 2.01: 19 reactions and 20 genes.
Reactions are grouped by the subsystem they have in other AGORA2 strains.

reaction | equation | compartment | EC | gene rule | PMID
1,4-beta-D-Glucan glucohydrolase | cellobiose + H2O => 2 D-glucose | cytoplasm | 3.2.1.21 | LCAUW1_RS10140 | -
beta-glucosidase (methyl-alpha-D-glucoside) | H2O + alpha-Methyl-D-glucoside <=> D-glucose + methanol | cytoplasm | 3.2.1.21 | LCAUW1_RS10140 | -
beta-glucosidase | H2O + beta-Methylglucoside <=> D-glucose + methanol | cytoplasm | 3.2.1.21 | LCAUW1_RS10140 | -
Maltose phosphorylase | Maltose + phosphate <=> beta D-Glucose 1-phosphate + D-glucose | cytoplasm | 2.4.1.8 | (WP_003598167.1 or LCAUW1_RS08830) and (WP_003598167.1 or LCAUW1_RS08830) | -
alpha,alpha-Trehalose:orthophosphate beta-D-glucosyltransferase | phosphate + Trehalose <=> beta D-Glucose 1-phosphate + D-glucose | cytoplasm | 2.4.1.64 | (LCAUW1_RS08830 or WP_003598167.1) and (LCAUW1_RS08830 or WP_003598167.1) | -
Sucrose:sucrose 1F-beta-D-fructosyltransferase | 2 Sucrose <=> 1F-beta-D-Fructosylsucrose + D-glucose | cytoplasm | - | LCAUW1_RS04635 or WP_003660548.1 or WP_003599199.1 or LCAUW1_RS04985 | -
Maltodextrin glucosidase (dextrin) | Dextrin + 5 H2O => 6 D-glucose | cytoplasm | 3.2.1.20 | LCAUW1_RS08840 or WP_003598163.1 or LCAUW1_RS01225 | -
beta-fructofuranosidase | H2O + Sucrose 6-phosphate => D-Fructose + D-Glucose 6-phosphate | cytoplasm | 3.2.1.26 | - | -
glycogen synthase (ADPGlc) | ADP alpha-D-glucoside(2-) => ADP + Glycogen + H+ | cytoplasm | 2.4.1.21 | LCAUW1_RS00730 | -
glycogen phosphorylase | Glycogen + phosphate => D-Glucose 1-phosphate | cytoplasm | - | LCAUW1_RS00725 or WP_003600200.1 | -
3 phospho D glyceroyl phosphate alpha D glucose 1 phosphate 6 phosphotransferase | 3-Phospho-D-glyceroyl phosphate + D-Glucose 1-phosphate <=> 3-Phospho-D-glycerate + Alpha-D-Glucose 1,6-bisphosphate | cytoplasm | - | LCAUW1_RS07120 | -
Isomaltose 6-alpha-D-glucanohydrolase | H2O + Isomaltose, Brachiose => 2 D-glucose | cytoplasm | 3.2.1.10 | WP_003598163.1 or LCAUW1_RS01225 or LCAUW1_RS08840 | -
Maltodextrin glucosidase (maltoheptaose) | H2O + maltoheptaose => D-glucose + Maltohexaose | cytoplasm | 3.2.1.1 | WP_003598163.1 or LCAUW1_RS01225 or LCAUW1_RS08840 | -
Maltodextrin glucosidase (maltohexaose) | H2O + Maltohexaose => D-glucose + maltopentaose | cytoplasm | 3.2.1.1 | LCAUW1_RS08840 or WP_003598163.1 or LCAUW1_RS01225 | -
Maltodextrin glucosidase (maltopentaose) | H2O + maltopentaose => D-glucose + Maltotetraose | cytoplasm | 3.2.1.1 | LCAUW1_RS08840 or WP_003598163.1 or LCAUW1_RS01225 | -
Maltodextrin glucosidase (maltotetraose) | H2O + Maltotetraose => D-glucose + maltotriose | cytoplasm | 3.2.1.1 | LCAUW1_RS08840 or WP_003598163.1 or LCAUW1_RS01225 | -
Maltodextrin Glucosidase (Maltotriose) | H2O + maltotriose => D-glucose + Maltose | cytoplasm | 3.2.1.20 | WP_003598163.1 or LCAUW1_RS01225 or LCAUW1_RS08840 | -
Alpha-Glucosidase | H2O + Maltose => 2 D-glucose | cytoplasm | 3.2.1.20 | LCAUW1_RS01225 or WP_003598163.1 or LCAUW1_RS08840 or WP_003599196.1 or LCAUW1_RS11280 or WP_003597397.1 or LCAUW1_RS04650 | -
trehalose-6-phosphate hydrolase | H2O + alpha,alpha-Trehalose 6-phosphate => D-Glucose 6-phosphate + D-glucose | cytoplasm | 3.2.1.93 | LCAUW1_RS11270 or LCAUW1_RS10595 | -

Genes: LCAUW1_RS10140, LCAUW1_RS08840, WP_003598163.1, LCAUW1_RS01225, LCAUW1_RS07120, LCAUW1_RS00725, WP_003600200.1, LCAUW1_RS00730, WP_003599196.1, LCAUW1_RS11280, WP_003597397.1, LCAUW1_RS04650, WP_003598167.1, LCAUW1_RS08830, LCAUW1_RS04635, WP_003660548.1, WP_003599199.1, LCAUW1_RS04985, LCAUW1_RS11270, LCAUW1_RS10595

Subsystem: Starch and sucrose metabolism